A KEGG organism pathway
Organism: Campylobacter jejuni subsp. jejuni ICDCCJ07001 (Prokaryotes > Bacteria > Campylobacterota > Campylobacter)
Projected from a reference pathway through KEGG orthologs, so not all of it need apply to this organism.

Reaction sequence 1
1) UMP <=> UDP. ATP + UMP <=> ADP + UDP (R00158, EC 2.7.4.22). Catalysed by uridylate kinase: ICDCCJ07001_1221.
2) UDP <=> UTP. ATP + UDP <=> ADP + UTP (R00156, EC 2.7.4.6). Catalysed by nucleoside-diphosphate kinase: ICDCCJ07001_304.
3) UTP => CTP. ATP + UTP + Ammonia <=> ADP + Orthophosphate + CTP (R00571, EC 6.3.4.2). Catalysed by CTP synthase: ICDCCJ07001_23. Alternatively: ATP + UTP + L-Glutamine + H2O <=> ADP + Orthophosphate + CTP + L-Glutamate (R00573, EC 6.3.4.2). Catalysed by CTP synthase: ICDCCJ07001_23.
4) CTP <=> CDP. ATP + CDP <=> ADP + CTP (R00570, EC 2.7.4.6). Catalysed by nucleoside-diphosphate kinase: ICDCCJ07001_304.

Reaction sequence 2
1) Pantothenate => D-4'-Phosphopantothenate. ATP + Pantothenate <=> ADP + D-4'-Phosphopantothenate (R03018, EC 2.7.1.33). Catalysed by type III pantothenate kinase: ICDCCJ07001_361.
2) D-4'-Phosphopantothenate => (R)-4'-Phosphopantothenoyl-L-cysteine. CTP + D-4'-Phosphopantothenate + L-Cysteine <=> CMP + Diphosphate + (R)-4'-Phosphopantothenoyl-L-cysteine (R04231, EC 6.3.2.5). Catalysed by phosphopantothenoylcysteine decarboxylase / phosphopantothenate---cysteine ligase: ICDCCJ07001_791.
3) (R)-4'-Phosphopantothenoyl-L-cysteine => Pantetheine 4'-phosphate. (R)-4'-Phosphopantothenoyl-L-cysteine <=> Pantetheine 4'-phosphate + CO2 (R03269, EC 4.1.1.36). Catalysed by phosphopantothenoylcysteine decarboxylase / phosphopantothenate---cysteine ligase: ICDCCJ07001_791.
4) Pantetheine 4'-phosphate => Dephospho-CoA. ATP + Pantetheine 4'-phosphate <=> Diphosphate + Dephospho-CoA (R03035, EC 2.7.7.3). Catalysed by pantetheine-phosphate adenylyltransferase: ICDCCJ07001_739.
5) Dephospho-CoA => CoA. ATP + Dephospho-CoA <=> ADP + CoA (R00130, EC 2.7.1.24). Catalysed by dephospho-CoA kinase: ICDCCJ07001_1449.

Reaction sequence 3
1) GTP => (8S)-3',8-Cyclo-7,8-dihydroguanosine 5'-triphosphate. GTP + S-Adenosyl-L-methionine + Reduced acceptor <=> (8S)-3',8-Cyclo-7,8-dihydroguanosine 5'-triphosphate + 5'-Deoxyadenosine + L-Methionine + Acceptor (R09394, EC 4.1.99.22). Catalysed by GTP 3',8-cyclase: ICDCCJ07001_158.
2) (8S)-3',8-Cyclo-7,8-dihydroguanosine 5'-triphosphate => Precursor Z. (8S)-3',8-Cyclo-7,8-dihydroguanosine 5'-triphosphate + H2O <=> Precursor Z + Diphosphate (R11372, EC 4.6.1.17). Catalysed by cyclic pyranopterin monophosphate synthase: ICDCCJ07001_232.
3) Precursor Z => Molybdopterin. Precursor Z + 2 Thiocarboxy-[sulfur-carrier protein] <=> Molybdopterin + 2 Sulfur-carrier protein (R09395, EC 2.8.1.12). Catalysed by molybdopterin synthase catalytic subunit: ICDCCJ07001_1442.
4) Molybdopterin => Adenylated molybdopterin. ATP + Molybdopterin <=> Diphosphate + Adenylated molybdopterin (R09726, EC 2.7.7.75). Catalysed by molybdopterin adenylyltransferase: ICDCCJ07001_700.
5) Adenylated molybdopterin => Molybdoenzyme molybdenum cofactor. Adenylated molybdopterin + Molybdate <=> Molybdoenzyme molybdenum cofactor + AMP + H2O (R09735, EC 2.10.1.1). Catalysed by molybdopterin molybdotransferase: ICDCCJ07001_1443, ICDCCJ07001_822.

Reaction sequence 4
1) Chorismate => 3-[(1-Carboxyvinyl)oxy]benzoate. Chorismate <=> 3-[(1-Carboxyvinyl)oxy]benzoate + H2O (R10666, EC 4.2.1.151). Catalysed by chorismate dehydratase: ICDCCJ07001_1233.
2) 3-[(1-Carboxyvinyl)oxy]benzoate => 6-Amino-6-deoxyfutalosine. S-Adenosyl-L-methionine + 3-[(1-Carboxyvinyl)oxy]benzoate + H2O <=> 6-Amino-6-deoxyfutalosine + L-Methionine + HCO3- (R10667, EC 2.5.1.120). Catalysed by aminodeoxyfutalosine synthase: ICDCCJ07001_1303.
3) 6-Amino-6-deoxyfutalosine => Dehypoxanthine futalosine. 6-Amino-6-deoxyfutalosine + H2O <=> Dehypoxanthine futalosine + Adenine (R10668, EC 3.2.2.30). Catalysed by adenosylhomocysteine/aminodeoxyfutalosine nucleosidase: ICDCCJ07001_110.
4) Dehypoxanthine futalosine => Cyclic dehypoxanthine futalosine. Dehypoxanthine futalosine + S-Adenosyl-L-methionine <=> Cyclic dehypoxanthine futalosine + 5'-Deoxyadenosine + L-Methionine (R08588, EC 1.21.98.1). Catalysed by cyclic dehypoxanthinyl futalosine synthase: ICDCCJ07001_422.
5) Cyclic dehypoxanthine futalosine => 1,4-Dihydroxy-6-naphthoate. Cyclic dehypoxanthine futalosine <=> 1,4-Dihydroxy-6-naphthoate + Glycerone (R08589, EC 4.1.99.29). Catalysed by 5,8-dihydroxy-2-naphthoate synthase: ICDCCJ07001_1586.

Reaction sequence 5
1) IMP => N6-(1,2-Dicarboxyethyl)-AMP. GTP + IMP + L-Aspartate <=> GDP + Orthophosphate + N6-(1,2-Dicarboxyethyl)-AMP (R01135, EC 6.3.4.4). Catalysed by adenylosuccinate synthase: ICDCCJ07001_1425.
2) N6-(1,2-Dicarboxyethyl)-AMP => AMP. N6-(1,2-Dicarboxyethyl)-AMP <=> Fumarate + AMP (R01083, EC 4.3.2.2). Catalysed by adenylosuccinate lyase: ICDCCJ07001_19.
3) AMP => ADP. ATP + AMP <=> 2 ADP (R00127, EC 2.7.4.3). Catalysed by adenylate kinase: ICDCCJ07001_585.
4) ADP => ATP. ATP + NDP <=> ADP + Nucleoside triphosphate (R00331, EC 2.7.4.6). Catalysed by nucleoside-diphosphate kinase: ICDCCJ07001_304.

Reaction sequence 6 (genes listed for only part of it)
1) L-Glutamate => L-Glutamyl-tRNA(Glu). tRNA(Glu) + L-Glutamate + ATP <=> L-Glutamyl-tRNA(Glu) + Diphosphate + AMP (R05578, EC 6.1.1.17, 6.1.1.24). Catalysed by glutamyl-tRNA synthetase: ICDCCJ07001_1236; nondiscriminating glutamyl-tRNA synthetase: ICDCCJ07001_810.
2) L-Glutamyl-tRNA(Glu) => (S)-4-Amino-5-oxopentanoate. L-Glutamyl-tRNA(Glu) + NADPH + H+ <=> (S)-4-Amino-5-oxopentanoate + tRNA(Glu) + NADP+ (R04109, EC 1.2.1.70). Catalysed by glutamyl-tRNA reductase: ICDCCJ07001_488.
3) (S)-4-Amino-5-oxopentanoate => 5-Aminolevulinate. 5-Aminolevulinate <=> (S)-4-Amino-5-oxopentanoate (R02272, EC 5.4.3.8). Catalysed by glutamate-1-semialdehyde 2,1-aminomutase: ICDCCJ07001_818.
4) 5-Aminolevulinate => Porphobilinogen. 2 5-Aminolevulinate <=> Porphobilinogen + 2 H2O (R00036, EC 4.2.1.24). Catalysed by porphobilinogen synthase: ICDCCJ07001_953.
5) Porphobilinogen => Hydroxymethylbilane. 4 Porphobilinogen + H2O <=> Hydroxymethylbilane + 4 Ammonia (R00084, EC 2.5.1.61). Catalysed by hydroxymethylbilane synthase: ICDCCJ07001_491.
6) Hydroxymethylbilane => Uroporphyrinogen III. Hydroxymethylbilane <=> Uroporphyrinogen III + H2O (R03165, EC 4.2.1.75). Catalysed by uroporphyrinogen-III synthase: ICDCCJ07001_1039.
7) Uroporphyrinogen III => Coproporphyrinogen III. Uroporphyrinogen III <=> Coproporphyrinogen III + 4 CO2 (R03197, EC 4.1.1.37). Catalysed by uroporphyrinogen decarboxylase: ICDCCJ07001_1191.
8) Coproporphyrinogen III => Protoporphyrinogen IX. Coproporphyrinogen III + 2 S-Adenosyl-L-methionine <=> Protoporphyrinogen IX + 2 CO2 + 2 L-Methionine + 2 5'-Deoxyadenosine (R06895, EC 1.3.98.3). Catalysed by oxygen-independent coproporphyrinogen III oxidase: ICDCCJ07001_950.
9) Protoporphyrinogen IX => Protoporphyrin. Protoporphyrinogen IX + 3 Acceptor <=> Protoporphyrin + 3 Reduced acceptor (R12605, EC 1.3.99.-). Catalysed by protoporphyrinogen IX oxidase: ICDCCJ07001_330.
10) Protoporphyrin => Heme. Reaction R00310. No gene is listed for this step.

Reaction sequence 7 (genes listed for only part of it)
1) GTP => 2,5-Diamino-6-(5-phospho-D-ribosylamino)pyrimidin-4(3H)-one. GTP + 4 H2O <=> Formate + 2,5-Diamino-6-(5-phospho-D-ribosylamino)pyrimidin-4(3H)-one + 2 Orthophosphate (R00425, EC 3.5.4.25). Catalysed by GTP cyclohydrolase II: ICDCCJ07001_954; 3,4-dihydroxy 2-butanone 4-phosphate synthase / GTP cyclohydrolase II: ICDCCJ07001_520.
2) 2,5-Diamino-6-(5-phospho-D-ribosylamino)pyrimidin-4(3H)-one => 5-Amino-6-(5'-phosphoribosylamino)uracil. 2,5-Diamino-6-(5-phospho-D-ribosylamino)pyrimidin-4(3H)-one + H2O <=> 5-Amino-6-(5'-phosphoribosylamino)uracil + Ammonia (R03459, EC 3.5.4.26). Catalysed by diaminohydroxyphosphoribosylaminopyrimidine deaminase / 5-amino-6-(5-phosphoribosylamino)uracil reductase: ICDCCJ07001_1537.
3) 5-Amino-6-(5'-phosphoribosylamino)uracil => 5-Amino-6-(5'-phospho-D-ribitylamino)uracil. 5-Amino-6-(5'-phospho-D-ribitylamino)uracil + NADP+ <=> 5-Amino-6-(5'-phosphoribosylamino)uracil + NADPH + H+ (R03458, EC 1.1.1.193). Catalysed by diaminohydroxyphosphoribosylaminopyrimidine deaminase / 5-amino-6-(5-phosphoribosylamino)uracil reductase: ICDCCJ07001_1537.
4) 5-Amino-6-(5'-phospho-D-ribitylamino)uracil => 5-Amino-6-(1-D-ribitylamino)uracil. Reaction R07280. No gene is listed for this step.
5) New starting compound: D-Ribulose 5-phosphate => L-3,4-Dihydroxybutan-2-one 4-phosphate. D-Ribulose 5-phosphate <=> L-3,4-Dihydroxybutan-2-one 4-phosphate + Formate (R07281, EC 4.1.99.12). Catalysed by 3,4-dihydroxy 2-butanone 4-phosphate synthase / GTP cyclohydrolase II: ICDCCJ07001_520.
6) 5-Amino-6-(1-D-ribitylamino)uracil + L-3,4-Dihydroxybutan-2-one 4-phosphate => 6,7-Dimethyl-8-(D-ribityl)lumazine. 5-Amino-6-(1-D-ribitylamino)uracil + L-3,4-Dihydroxybutan-2-one 4-phosphate <=> 6,7-Dimethyl-8-(D-ribityl)lumazine + 2 H2O + Orthophosphate (R04457, EC 2.5.1.78). Catalysed by 6,7-dimethyl-8-ribityllumazine synthase: ICDCCJ07001_350.
7) 6,7-Dimethyl-8-(D-ribityl)lumazine => Riboflavin. 2 6,7-Dimethyl-8-(D-ribityl)lumazine <=> Riboflavin + 5-Amino-6-(1-D-ribitylamino)uracil (R00066, EC 2.5.1.9). Catalysed by riboflavin synthase: ICDCCJ07001_1166.
8) Riboflavin => FMN. ATP + Riboflavin <=> ADP + FMN (R00549, EC 2.7.1.26). Catalysed by riboflavin kinase / FMN adenylyltransferase: ICDCCJ07001_537.
9) FMN => FAD. ATP + FMN <=> Diphosphate + FAD (R00161, EC 2.7.7.2). Catalysed by riboflavin kinase / FMN adenylyltransferase: ICDCCJ07001_537.

Reaction sequence 8 (genes listed for only part of it)
1) Malonyl-[acyl-carrier protein] => Malonyl-[acp] methyl ester. S-Adenosyl-L-methionine + Malonyl-[acyl-carrier protein] <=> S-Adenosyl-L-homocysteine + Malonyl-[acp] methyl ester (R09543, EC 2.1.1.197). Catalysed by malonyl-CoA O-methyltransferase: ICDCCJ07001_277.
2) Malonyl-[acp] methyl ester => 3-Ketoglutaryl-[acp] methyl ester. Malonyl-[acp] methyl ester + Malonyl-[acyl-carrier protein] <=> 3-Ketoglutaryl-[acp] methyl ester + CO2 + Acyl-carrier protein (R10115, EC 2.3.1.179). Catalysed by 3-oxoacyl-[acyl-carrier-protein] synthase II: ICDCCJ07001_407.
3) 3-Ketoglutaryl-[acp] methyl ester => 3-Hydroxyglutaryl-[acp] methyl ester. Reaction R10116. No gene is listed for this step.
4) 3-Hydroxyglutaryl-[acp] methyl ester => Enoylglutaryl-[acp] methyl ester. 3-Hydroxyglutaryl-[acp] methyl ester <=> Enoylglutaryl-[acp] methyl ester + H2O (R10117, EC 4.2.1.59). Catalysed by 3-hydroxyacyl-[acyl-carrier-protein] dehydratase: ICDCCJ07001_250.
5) Enoylglutaryl-[acp] methyl ester => Glutaryl-[acp] methyl ester. Enoylglutaryl-[acp] methyl ester + NADPH + H+ <=> Glutaryl-[acp] methyl ester + NADP+ (R10118, EC 1.3.1.10). Catalysed by enoyl-[acyl-carrier protein] reductase I: ICDCCJ07001_1331.
6) Glutaryl-[acp] methyl ester => 3-Ketopimeloyl-[acp] methyl ester. Glutaryl-[acp] methyl ester + Malonyl-[acyl-carrier protein] <=> 3-Ketopimeloyl-[acp] methyl ester + CO2 + Acyl-carrier protein (R10119, EC 2.3.1.179). Catalysed by 3-oxoacyl-[acyl-carrier-protein] synthase II: ICDCCJ07001_407.
7) 3-Ketopimeloyl-[acp] methyl ester => 3-Hydroxypimeloyl-[acp] methyl ester. Reaction R10120. No gene is listed for this step.
8) 3-Hydroxypimeloyl-[acp] methyl ester => Enoylpimeloyl-[acp] methyl ester. 3-Hydroxypimeloyl-[acp] methyl ester <=> Enoylpimeloyl-[acp] methyl ester + H2O (R10121, EC 4.2.1.59). Catalysed by 3-hydroxyacyl-[acyl-carrier-protein] dehydratase: ICDCCJ07001_250.
9) Enoylpimeloyl-[acp] methyl ester => Pimeloyl-[acyl-carrier protein] methyl ester. Enoylpimeloyl-[acp] methyl ester + NADPH + H+ <=> Pimeloyl-[acyl-carrier protein] methyl ester + NADP+ (R10122, EC 1.3.1.10). Catalysed by enoyl-[acyl-carrier protein] reductase I: ICDCCJ07001_1331.
10) Pimeloyl-[acyl-carrier protein] methyl ester => Pimeloyl-[acyl-carrier protein]. Pimeloyl-[acyl-carrier protein] methyl ester + H2O <=> Pimeloyl-[acyl-carrier protein] + Methanol (R09725, EC 3.1.1.85). Catalysed by pimeloyl-[acyl-carrier protein] methyl ester esterase: ICDCCJ07001_278.

Reaction sequence 9 (genes listed for only part of it)
1) Sulfur-carrier protein => Adenylyl-[sulfur-carrier protein]. Sulfur-carrier protein + ATP <=> Adenylyl-[sulfur-carrier protein] + Diphosphate (R07459, EC 2.7.7.73). Catalysed by sulfur carrier protein ThiS adenylyltransferase: ICDCCJ07001_1009.
2) Adenylyl-[sulfur-carrier protein] => Thiocarboxy-[sulfur-carrier protein]. Reaction R07461. No gene is listed for this step.
3) New starting compound: L-Tyrosine => Iminoglycine. L-Tyrosine + S-Adenosyl-L-methionine + Reduced acceptor <=> Iminoglycine + 4-Cresol + 5'-Deoxyadenosine + L-Methionine + Acceptor (R10246, EC 4.1.99.19). Catalysed by 2-iminoacetate synthase: ICDCCJ07001_1007.
4) 1-Deoxy-D-xylulose 5-phosphate + Iminoglycine + Thiocarboxy-[sulfur-carrier protein] => 2-[(2R,5Z)-2-Carboxy-4-methylthiazol-5(2H)-ylidene]ethyl phosphate. 1-Deoxy-D-xylulose 5-phosphate + Iminoglycine + Thiocarboxy-[sulfur-carrier protein] <=> 2-[(2R,5Z)-2-Carboxy-4-methylthiazol-5(2H)-ylidene]ethyl phosphate + Sulfur-carrier protein + 2 H2O (R10247, EC 2.8.1.10). Catalysed by thiazole synthase: ICDCCJ07001_1008.
5) 2-[(2R,5Z)-2-Carboxy-4-methylthiazol-5(2H)-ylidene]ethyl phosphate => 2-(2-Carboxy-4-methylthiazol-5-yl)ethyl phosphate. Reaction R09977. No gene is listed for this step.
6) New starting compound: Aminoimidazole ribotide => 4-Amino-2-methyl-5-(phosphooxymethyl)pyrimidine. Aminoimidazole ribotide + S-Adenosyl-L-methionine <=> 4-Amino-2-methyl-5-(phosphooxymethyl)pyrimidine + 5'-Deoxyadenosine + L-Methionine + Formate + CO (R03472, EC 4.1.99.17). Catalysed by phosphomethylpyrimidine synthase: ICDCCJ07001_414.
7) 4-Amino-2-methyl-5-(phosphooxymethyl)pyrimidine => 4-Amino-5-hydroxymethyl-2-methylpyrimidine diphosphate. ATP + 4-Amino-2-methyl-5-(phosphooxymethyl)pyrimidine <=> ADP + 4-Amino-5-hydroxymethyl-2-methylpyrimidine diphosphate (R04509, EC 2.7.4.7). Catalysed by hydroxymethylpyrimidine/phosphomethylpyrimidine kinase: ICDCCJ07001_1041.
8) 4-Amino-5-hydroxymethyl-2-methylpyrimidine diphosphate + 2-(2-Carboxy-4-methylthiazol-5-yl)ethyl phosphate => Thiamin monophosphate. 4-Amino-5-hydroxymethyl-2-methylpyrimidine diphosphate + 2-(2-Carboxy-4-methylthiazol-5-yl)ethyl phosphate <=> Thiamin monophosphate + Diphosphate + CO2 (R10712, EC 2.5.1.3). Catalysed by thiamine-phosphate pyrophosphorylase: ICDCCJ07001_1006, ICDCCJ07001_1040.
9) Thiamin monophosphate => Thiamin diphosphate. ATP + Thiamin monophosphate <=> ADP + Thiamin diphosphate (R00617, EC 2.7.4.16). Catalysed by thiamine-monophosphate kinase: ICDCCJ07001_1391.

Reaction sequence 10
1) L-Glutamine => Carbamoyl phosphate. 2 ATP + L-Glutamine + HCO3- + H2O <=> 2 ADP + Orthophosphate + L-Glutamate + Carbamoyl phosphate (R00575, EC 6.3.5.5). Catalysed by carbamoyl-phosphate synthase large subunit: ICDCCJ07001_255; carbamoyl-phosphate synthase small subunit: ICDCCJ07001_1421.
2) Carbamoyl phosphate => N-Carbamoyl-L-aspartate. Carbamoyl phosphate + L-Aspartate <=> Orthophosphate + N-Carbamoyl-L-aspartate (R01397, EC 2.1.3.2). Catalysed by aspartate carbamoyltransferase catalytic subunit: ICDCCJ07001_1056.
3) N-Carbamoyl-L-aspartate => (S)-Dihydroorotate. (S)-Dihydroorotate + H2O <=> N-Carbamoyl-L-aspartate (R01993, EC 3.5.2.3). Catalysed by dihydroorotase: ICDCCJ07001_1146, ICDCCJ07001_238.
4) (S)-Dihydroorotate => Orotate. (S)-Dihydroorotate + Quinone <=> Orotate + Hydroquinone (R01868, EC 1.3.5.2). Catalysed by dihydroorotate dehydrogenase: ICDCCJ07001_777.
5) Orotate + 5-Phospho-alpha-D-ribose 1-diphosphate => Orotidine 5'-phosphate. Orotidine 5'-phosphate + Diphosphate <=> Orotate + 5-Phospho-alpha-D-ribose 1-diphosphate (R01870, EC 2.4.2.10). Catalysed by orotate phosphoribosyltransferase: ICDCCJ07001_217.
6) Orotidine 5'-phosphate => UMP. Orotidine 5'-phosphate <=> UMP + CO2 (R00965, EC 4.1.1.23). Catalysed by orotidine-5'-phosphate decarboxylase: ICDCCJ07001_348.

Reaction sequence 11 (genes listed for only part of it)
1) L-Valine <=> 3-Methyl-2-oxobutanoic acid. L-Valine + 2-Oxoglutarate <=> 3-Methyl-2-oxobutanoic acid + L-Glutamate (R01214, EC 2.6.1.42). Catalysed by branched-chain amino acid aminotransferase: ICDCCJ07001_247.
2) 3-Methyl-2-oxobutanoic acid => 2-Dehydropantoate. 5,10-Methylenetetrahydrofolate + 3-Methyl-2-oxobutanoic acid + H2O <=> Tetrahydrofolate + 2-Dehydropantoate (R01226, EC 2.1.2.11). Catalysed by 3-methyl-2-oxobutanoate hydroxymethyltransferase: ICDCCJ07001_272.
3) 2-Dehydropantoate => (R)-Pantoate. Reaction R02472. No gene is listed for this step.
4) New starting compound: L-Aspartate => beta-Alanine. L-Aspartate <=> beta-Alanine + CO2 (R00489, EC 4.1.1.11). Catalysed by aspartate 1-decarboxylase: ICDCCJ07001_270.
5) (R)-Pantoate + beta-Alanine => Pantothenate. ATP + (R)-Pantoate + beta-Alanine <=> AMP + Diphosphate + Pantothenate (R02473, EC 6.3.2.1). Catalysed by pantoate--beta-alanine ligase: ICDCCJ07001_271.

Reaction sequence 12 (genes listed for only part of it)
1) Pimeloyl-[acyl-carrier protein] => 8-Amino-7-oxononanoate. Pimeloyl-[acyl-carrier protein] + L-Alanine <=> 8-Amino-7-oxononanoate + Acyl-carrier protein + CO2 (R10124, EC 2.3.1.47). Catalysed by 8-amino-7-oxononanoate synthase: ICDCCJ07001_279.
2) New starting compound: Pimeloyl-CoA => 8-Amino-7-oxononanoate. Pimeloyl-CoA + L-Alanine <=> 8-Amino-7-oxononanoate + CoA + CO2 (R03210, EC 2.3.1.47). Catalysed by 8-amino-7-oxononanoate synthase: ICDCCJ07001_279.
3) 8-Amino-7-oxononanoate => 7,8-Diaminononanoate. S-Adenosyl-L-methionine + 8-Amino-7-oxononanoate <=> S-Adenosyl-4-methylthio-2-oxobutanoate + 7,8-Diaminononanoate (R03231, EC 2.6.1.62). Catalysed by adenosylmethionine---8-amino-7-oxononanoate aminotransferase: ICDCCJ07001_280.
4) 7,8-Diaminononanoate => Dethiobiotin. Reaction R03182. No gene is listed for this step.
5) Dethiobiotin => Biotin. Dethiobiotin + Sulfur donor + 2 S-Adenosyl-L-methionine + 2 e- + 2 H+ <=> Biotin + 2 L-Methionine + 2 5'-Deoxyadenosine (R01078, EC 2.8.1.6). Catalysed by biotin synthase: ICDCCJ07001_1592.

Reaction sequence 13 (genes listed for only part of it)
1) Tetrahydrofolate => 5,10-Methylenetetrahydrofolate. 5,10-Methylenetetrahydrofolate + Glycine + H2O <=> Tetrahydrofolate + L-Serine (R00945, EC 2.1.2.1). Catalysed by glycine hydroxymethyltransferase: ICDCCJ07001_366.
2) 5,10-Methylenetetrahydrofolate <=> 5,10-Methenyltetrahydrofolate. 5,10-Methylenetetrahydrofolate + NADP+ <=> 5,10-Methenyltetrahydrofolate + NADPH (R01220, EC 1.5.1.5). Catalysed by methylenetetrahydrofolate dehydrogenase (NADP+) / methenyltetrahydrofolate cyclohydrolase: ICDCCJ07001_820.
3) 5,10-Methenyltetrahydrofolate <=> 10-Formyltetrahydrofolate. 5,10-Methenyltetrahydrofolate + H2O <=> 10-Formyltetrahydrofolate + H+ (R01655, EC 3.5.4.9). Catalysed by methylenetetrahydrofolate dehydrogenase (NADP+) / methenyltetrahydrofolate cyclohydrolase: ICDCCJ07001_820.
4) 10-Formyltetrahydrofolate => Tetrahydrofolate. Reaction R00943. No gene is listed for this step.

Further reactions
* Demethylmenaquinol => Menaquinol. Demethylmenaquinol + S-Adenosyl-L-methionine <=> Menaquinol + S-Adenosyl-L-homocysteine (R09736, EC 2.1.1.163). Catalysed by demethylmenaquinone methyltransferase / 2-methoxy-6-polyprenyl-1,4-benzoquinol methylase: ICDCCJ07001_297.
* 4-Hydroxybenzoate + all-trans-Polyprenyl diphosphate => 4-Hydroxy-3-polyprenylbenzoate. all-trans-Polyprenyl diphosphate + 4-Hydroxybenzoate <=> 4-Hydroxy-3-polyprenylbenzoate + Diphosphate (R05000, EC 2.5.1.39). Catalysed by 4-hydroxybenzoate polyprenyltransferase: ICDCCJ07001_161.
* 4-Hydroxy-3-polyprenylbenzoate => 2-Polyprenylphenol. 2-Polyprenylphenol + CO2 <=> 4-Hydroxy-3-polyprenylbenzoate (R04985, EC 4.1.1.98). Catalysed by 4-hydroxy-3-polyprenylbenzoate decarboxylase: ICDCCJ07001_492; flavin prenyltransferase: ICDCCJ07001_740.
* 2-Methoxy-6-all-trans-polyprenyl-1,4-benzoquinol => 5-Methoxy-2-methyl-3-(all-trans-polyprenyl)benzene-1,4-diol. S-Adenosyl-L-methionine + 2-Methoxy-6-all-trans-polyprenyl-1,4-benzoquinol <=> S-Adenosyl-L-homocysteine + 5-Methoxy-2-methyl-3-(all-trans-polyprenyl)benzene-1,4-diol (R09737, EC 2.1.1.201). Catalysed by demethylmenaquinone methyltransferase / 2-methoxy-6-polyprenyl-1,4-benzoquinol methylase: ICDCCJ07001_297.
* Nicotinate D-ribonucleotide => Deamino-NAD+. ATP + Nicotinate D-ribonucleotide <=> Diphosphate + Deamino-NAD+ (R03005, EC 2.7.7.18). Catalysed by nicotinate-nucleotide adenylyltransferase: ICDCCJ07001_1335.
* Deamino-NAD+ => NAD+. ATP + Deamino-NAD+ + Ammonia <=> AMP + Diphosphate + NAD+ (R00189, EC 6.3.1.5). Catalysed by NAD+ synthase: ICDCCJ07001_783.
* 7,8-Dihydroneopterin => 6-(Hydroxymethyl)-7,8-dihydropterin. 7,8-Dihydroneopterin <=> Glycolaldehyde + 6-(Hydroxymethyl)-7,8-dihydropterin (R03504, EC 4.1.2.25). Catalysed by 7,8-dihydroneopterin aldolase/epimerase/oxygenase: ICDCCJ07001_325.
* 6-(Hydroxymethyl)-7,8-dihydropterin => Dihydropteroate. 6-(Hydroxymethyl)-7,8-dihydropterin + 4-Aminobenzoate <=> Dihydropteroate + H2O (R03066, EC 2.5.1.15). Catalysed by dihydropteroate synthase: ICDCCJ07001_533.
* 6-Hydroxymethyl-7,8-dihydropterin diphosphate => Dihydropteroate. 6-Hydroxymethyl-7,8-dihydropterin diphosphate + 4-Aminobenzoate <=> Diphosphate + Dihydropteroate (R03067, EC 2.5.1.15). Catalysed by dihydropteroate synthase: ICDCCJ07001_533.
* Dihydropteroate => Dihydrofolate. ATP + Dihydropteroate + L-Glutamate <=> ADP + Orthophosphate + Dihydrofolate (R02237, EC 6.3.2.12, 6.3.2.17). Catalysed by dihydrofolate synthase / folylpolyglutamate synthase: ICDCCJ07001_1046.
* D-Glucose 1-phosphate => UDP-glucose. UTP + D-Glucose 1-phosphate <=> Diphosphate + UDP-glucose (R00289, EC 2.7.7.9). Catalysed by UTP--glucose-1-phosphate uridylyltransferase: ICDCCJ07001_1455.
* UDP-glucose => UDP-glucuronate. UDP-glucose + H2O + 2 NAD+ <=> UDP-glucuronate + 2 NADH + 2 H+ (R00286, EC 1.1.1.22). Catalysed by UDPglucose 6-dehydrogenase: ICDCCJ07001_1372.
* O-Phospho-4-hydroxy-L-threonine => 2-Amino-3-oxo-4-phosphonooxybutyrate. O-Phospho-4-hydroxy-L-threonine + NAD+ <=> 2-Amino-3-oxo-4-phosphonooxybutyrate + NADH + H+ (R05681, EC 1.1.1.262). Catalysed by 4-hydroxythreonine-4-phosphate dehydrogenase: ICDCCJ07001_1187.
* 2-Amino-3-oxo-4-phosphonooxybutyrate => 3-Amino-2-oxopropyl phosphate. 2-Amino-3-oxo-4-phosphonooxybutyrate <=> 3-Amino-2-oxopropyl phosphate + CO2 (R07406, EC 1.1.1.262). Catalysed by 4-hydroxythreonine-4-phosphate dehydrogenase: ICDCCJ07001_1187.
* 3-Amino-2-oxopropyl phosphate => Pyridoxine phosphate. 3-Amino-2-oxopropyl phosphate + 1-Deoxy-D-xylulose 5-phosphate <=> Pyridoxine phosphate + Orthophosphate + 2 H2O (R05838, EC 2.6.99.2). Catalysed by pyridoxine 5-phosphate synthase: ICDCCJ07001_1186.
* Chorismate => 4-Amino-4-deoxychorismate. Chorismate + L-Glutamine <=> 4-Amino-4-deoxychorismate + L-Glutamate (R01716, EC 2.6.1.85). Catalysed by para-aminobenzoate synthetase component II: ICDCCJ07001_825.
* GTP => 7,8-Dihydroneopterin 3'-triphosphate. GTP + H2O <=> 7,8-Dihydroneopterin 3'-triphosphate + Formate (R00424, EC 3.5.4.16). Catalysed by GTP cyclohydrolase IA: ICDCCJ07001_187; GTP cyclohydrolase I: ICDCCJ07001_641.
* 7,8-Dihydroneopterin 3'-triphosphate => 6-Pyruvoyltetrahydropterin. 7,8-Dihydroneopterin 3'-triphosphate <=> 6-Pyruvoyltetrahydropterin + Triphosphate (R04286, EC 4.2.3.12). Catalysed by 6-pyruvoyltetrahydropterin/6-carboxytetrahydropterin synthase: ICDCCJ07001_156.
* 4-Methyl-5-(2-phosphooxyethyl)thiazole + 4-Amino-5-hydroxymethyl-2-methylpyrimidine diphosphate => Thiamin monophosphate. 4-Amino-5-hydroxymethyl-2-methylpyrimidine diphosphate + 4-Methyl-5-(2-phosphooxyethyl)thiazole <=> Diphosphate + Thiamin monophosphate (R03223, EC 2.5.1.3). Catalysed by thiamine-phosphate pyrophosphorylase: ICDCCJ07001_1006, ICDCCJ07001_1040.
* NAD+ => NADP+. ATP + NAD+ <=> ADP + NADP+ (R00104, EC 2.7.1.23). Catalysed by NAD+ kinase: ICDCCJ07001_587.
* Tetrahydrofolate <=> THF-L-glutamate. ATP + Tetrahydrofolate + L-Glutamate <=> ADP + Orthophosphate + THF-L-glutamate (R00942, EC 6.3.2.17). Catalysed by dihydrofolate synthase / folylpolyglutamate synthase: ICDCCJ07001_1046.
* Thiamine => 5-(2-Hydroxyethyl)-4-methylthiazole + 4-Amino-5-hydroxymethyl-2-methylpyrimidine. Thiamine + H2O <=> 4-Amino-5-hydroxymethyl-2-methylpyrimidine + 5-(2-Hydroxyethyl)-4-methylthiazole + H+ (R02133, EC 3.5.99.2). Catalysed by thiaminase (transcriptional activator TenA): ICDCCJ07001_406.
* 4-Amino-5-hydroxymethyl-2-methylpyrimidine => 4-Amino-2-methyl-5-(phosphooxymethyl)pyrimidine. ATP + 4-Amino-5-hydroxymethyl-2-methylpyrimidine <=> ADP + 4-Amino-2-methyl-5-(phosphooxymethyl)pyrimidine (R03471, EC 2.7.1.49). Catalysed by hydroxymethylpyrimidine/phosphomethylpyrimidine kinase: ICDCCJ07001_1041.
* L-Methionine => S-Adenosyl-L-methionine. Orthophosphate + Diphosphate + S-Adenosyl-L-methionine <=> ATP + L-Methionine + H2O (R00177, EC 2.5.1.6). Catalysed by S-adenosylmethionine synthetase: ICDCCJ07001_1054.
* Nicotinate => Nicotinate D-ribonucleotide. Nicotinate D-ribonucleotide + Diphosphate + ADP + Orthophosphate <=> Nicotinate + 5-Phospho-alpha-D-ribose 1-diphosphate + ATP + H2O + H+ (R01724, EC 6.3.4.21). Catalysed by nicotinate phosphoribosyltransferase: ICDCCJ07001_214.
* THF-polyglutamate <=> THF-polyglutamate. ATP + THF-polyglutamate(n) + L-Glutamate <=> ADP + Orthophosphate + THF-polyglutamate(n+1) (R04241, EC 6.3.2.17). Catalysed by dihydrofolate synthase / folylpolyglutamate synthase: ICDCCJ07001_1046.

Other genes on the map
* ICDCCJ07001_60: putative 2-amino-4-hydroxy-6-hydroxymethyldihydropteridine pyrophosphokinase [K00950; EC 2.7.6.3]

The pathway described above: Biosynthesis of cofactors - Campylobacter jejuni subsp. jejuni ICDCCJ07001
KEGG pathway cjn01240
Class: Pathway map

Modules complete in this genome
* Adenine ribonucleotide biosynthesis, IMP => ADP,ATP (M00049)
* Pyrimidine ribonucleotide biosynthesis, UMP => UDP/UTP,CDP/CTP (M00052)
* Coenzyme A biosynthesis, pantothenate => CoA (M00120)
* Molybdenum cofactor biosynthesis, GTP => molybdenum cofactor (M00880)
* Menaquinone biosynthesis, modified futalosine pathway (M00931)
